Path2Models BMID000000140824: Alanine, aspartate and glutamate metabolism
Organism: Bacillus thuringiensis (strain Al Hakam)
32 reactions and 37 genes.
The model assigns no subsystems; reactions are grouped by the KEGG pathway of their KEGG reaction, so a group may be only a fragment of its pathway. Arrows are two-way because the pipeline did not curate directions.

1. 5-phosphoribosylamine:diphosphate phospho-alpha-D-ribosyltransferase (glutamate-amidating), EC 2.4.2.14
   H2O + L-glutamine zwitterion + 5-phosphoribosyl diphosphate ⇌ diphosphate(3-) + 5-phosphonato-D-ribosylaminium(1-) + L-glutamate  (intracellular)
   Genes: BALH_0289

2. hydrogen-carbonate:L-glutamine amido-ligase (ADP-forming, carbamate-phosphorylating), EC 6.3.5.5
   H2O + 2 ATP + L-glutamine zwitterion + bicarbonate ⇌ 2 H(+) + carbamoyl phosphate(2-) + 2 ADP + L-glutamate + phosphate  (intracellular)
   Genes: BALH_3516 or BALH_3517

3. carbamoyl-phosphate:L-aspartate carbamoyltransferase, EC 2.1.3.2
   H(+) + N-carbamoyl-L-aspartate(2-) + phosphate ⇌ carbamoyl phosphate(2-) + L-aspartate(1-)  (intracellular)
   Genes: BALH_3519

4. IMP:L-aspartate ligase (GDP-forming), EC 6.3.4.4
   H(+) + IMP(2-) + L-aspartate(1-) + GTP ⇌ 2 H(+) + GDP(2-) + N(6)-(1,2-dicarboxylatoethyl)-AMP(4-) + phosphate  (intracellular)
   Genes: BALH_4974

5. N6-(1,2-dicarboxyethyl)AMP AMP-lyase (fumarate-forming), EC 4.3.2.2
   AMP + fumarate(2-) ⇌ N(6)-(1,2-dicarboxylatoethyl)-AMP(4-)  (intracellular)
   Genes: BALH_0284

6. L-aspartate:ammonia ligase (AMP-forming), EC 6.3.1.1, 6.3.5.4
   H(+) + diphosphate(3-) + AMP + L-asparagine zwitterion ⇌ NH4(+) + ATP + L-aspartate(1-)  (intracellular)
   Genes: BALH_1587 or BALH_1017 or BALH_1351 or BALH_1539 or BALH_2013 or BALH_2797

7. L-aspartate:L-glutamine amido-ligase (AMP-forming), EC 6.3.5.4
   H2O + ATP + L-glutamine zwitterion + L-aspartate(1-) ⇌ H(+) + diphosphate(3-) + AMP + L-asparagine zwitterion + L-glutamate  (intracellular)
   Genes: BALH_1017 or BALH_1539 or BALH_2013 or BALH_1351 or BALH_1587 or BALH_2797 or BALH_0463

8. L-Asparagine amidohydrolase, EC 3.5.1.1, 3.5.1.38, 3.5.5.4
   NH4(+) + L-aspartate(1-) ⇌ L-asparagine zwitterion + H2O  (intracellular)
   Genes: BALH_1351 or BALH_2797 or BALH_1017 or BALH_1539 or BALH_1587 or BALH_2013

9. L-Aspartate:2-oxoglutarate aminotransferase, EC 2.6.1.1
   oxaloacetate + L-glutamate ⇌ 2-oxoglutarate + L-aspartate(1-)  (intracellular)
   Genes: BALH_1397

10. L-Glutamate:NADP+ oxidoreductase (transaminating), EC 1.4.1.13
   H(+) + 2-oxoglutarate + L-glutamine zwitterion + NADPH ⇌ NADP(+) + 2 L-glutamate  (intracellular)
   Genes: BALH_0463 or BALH_1347 or BALH_1397 or BALH_1017 or BALH_1539 or BALH_2013

11. L-glutamate:NAD+ oxidoreductase (transaminating), EC 1.4.1.14
   H(+) + NADH(2-) + 2-oxoglutarate + L-glutamine zwitterion ⇌ NAD(+) + 2 L-glutamate  (intracellular)
   Genes: BALH_0463 or BALH_1347 or BALH_1397 or BALH_1017 or BALH_1539 or BALH_2013

12. L-glutamate:NAD+ oxidoreductase (deaminating), EC 1.4.1.2, 1.4.1.3, 1.4.1.4
   H2O + NAD(+) + L-glutamate ⇌ H(+) + NADH(2-) + NH4(+) + 2-oxoglutarate  (intracellular)
   Genes: BALH_1347 or BALH_0463 or BALH_1397

13. 4-aminobutanoate:2-oxoglutarate aminotransferase, EC 2.6.1.19
   4-oxobutanoate + L-glutamate ⇌ 4-aminobutanoate + 2-oxoglutarate  (intracellular)
   Genes: BALH_0317

14. 4-aminobutyrate transaminase (pyruvate dependent), EC 2.6.1.-, 2.6.1.96
   4-oxobutanoate + L-alanine zwitterion ⇌ 4-aminobutanoate + pyruvate  (intracellular)
   Genes: BALH_0317

15. L-Alanine:NAD+ oxidoreductase (deaminating), EC 1.4.1.1
   H2O + L-alanine zwitterion + NAD(+) ⇌ H(+) + NADH(2-) + NH4(+) + pyruvate  (intracellular)
   Genes: BALH_0532 or BALH_4204

16. Succinate-semialdehyde:NAD+ oxidoreductase, EC 1.2.1.16, 1.2.1.24
   2 H(+) + NADH(2-) + succinate(2-) ⇌ 4-oxobutanoate + H2O + NAD(+)  (intracellular)
   Genes: BALH_0319 or BALH_2052

17. (S)-1-pyrroline-5-carboxylate:NAD+ oxidoreductase, EC 1.5.1.-, 1.5.1.12
   2 H2O + (S)-1-pyrroline-5-carboxylate + NAD(+) ⇌ H(+) + NADH(2-) + L-glutamate  (intracellular)
   Genes: BALH_0301

18. L-Glutamate:ammonia ligase (ADP-forming), EC 6.3.1.2
   H(+) + L-glutamine zwitterion + ADP + phosphate ⇌ NH4(+) + ATP + L-glutamate  (intracellular)
   Genes: BALH_3331 or BALH_0436 or BALH_2817

19. L-Glutamine amidohydrolase, EC 1.4.1.13, 1.4.7.1, 3.5.1.2, 3.5.1.38, 4.3.3.6, 6.3.5.4, 6.3.5.5
   H2O + L-glutamine zwitterion ⇌ NH4(+) + L-glutamate  (intracellular)
   Genes: BALH_0436 or BALH_2817 or BALH_3331

20. (S)-1-pyrroline-5-carboxylate:NADP+ oxidoreductase, EC 1.5.1.12
   2 H2O + (S)-1-pyrroline-5-carboxylate + NADP(+) ⇌ H(+) + NADPH + L-glutamate  (intracellular)
   Genes: BALH_0301

21. L-glutamine:D-fructose-6-phosphate isomerase (deaminating), EC 2.6.1.16
   L-glutamine zwitterion + beta-D-fructofuranose 6-phosphate(2-) ⇌ 2-ammonio-2-deoxy-D-glucopyranose 6-phosphate(1-) + L-glutamate  (intracellular)
   Genes: BALH_0155 or BALH_3670

22. L-Glutamate:NADP+ oxidoreductase (deaminating), EC 1.4.1.13, 1.4.1.2, 1.4.1.3, 1.4.1.4
   H2O + NADP(+) + L-glutamate ⇌ H(+) + NH4(+) + 2-oxoglutarate + NADPH  (intracellular)
   Genes: BALH_0463 or BALH_1347 or BALH_1397

23. L-Alanine:2-oxoglutarate aminotransferase, EC 2.6.1.2
   pyruvate + L-glutamate ⇌ 2-oxoglutarate + L-alanine zwitterion  (intracellular)
   Genes: BALH_0532 or BALH_4204 or BALH_1397

24. L-Alanine:glyoxylate aminotransferase, EC 2.6.1.44
   pyruvate + glycine ⇌ L-alanine zwitterion + glyoxylate  (intracellular)
   Genes: BALH_0532 or BALH_4204

25. L-alanine:oxaloacetate aminotransferase, EC 2.6.1.12
   pyruvate + L-aspartate(1-) ⇌ L-alanine zwitterion + oxaloacetate  (intracellular)
   Genes: BALH_0532 or BALH_4204

26. L-Aspartic acid:oxygen oxidoreductase (deaminating), EC 1.4.3.15, 1.4.3.16, 1.4.3.2
   H2O + dioxygen + L-aspartate(1-) ⇌ NH4(+) + hydrogen peroxide + oxaloacetate  (intracellular)
   Genes: BALH_4011

27. L-Aspartate ammonia-lyase, EC 3.5.1.38, 4.3.1.1
   NH4(+) + fumarate(2-) ⇌ L-aspartate(1-)  (intracellular)
   Genes: BALH_0548 or BALH_1582 or BALH_2796

28. aspartate racemase, EC 5.1.1.13
   D-aspartate(1-) ⇌ L-aspartate(1-)  (intracellular)
   Genes: BALH_1986 or BALH_2374 or BALH_4328

29. L-Citrulline:L-aspartate ligase (AMP-forming), EC 6.3.4.5
   H(+) + diphosphate(3-) + AMP + (N(omega)-L-arginino)succinate(1-) ⇌ L-citrulline zwitterion + ATP + L-aspartate(1-)  (intracellular)
   Genes: BALH_4210

30. Carbon-dioxide:ammonia ligase (ADP-forming,carbamate-phosphorylating), EC 6.3.4.16
   3 H(+) + carbamoyl phosphate(2-) + 2 ADP + phosphate ⇌ CO(2) + NH4(+) + H2O + 2 ATP  (intracellular)
   Genes: BALH_0366

31. Succinate-semialdehyde:NADP+ oxidoreductase, EC 1.2.1.16, 1.2.1.79
   2 H(+) + succinate(2-) + NADPH ⇌ 4-oxobutanoate + H2O + NADP(+)  (intracellular)
   Genes: BALH_0319 or BALH_2052

32. 2-(Nomega-L-arginino)succinate arginine-lyase (fumarate-forming), EC 4.3.2.1
   L-argininium(1+) + fumarate(2-) ⇌ (N(omega)-L-arginino)succinate(1-)  (intracellular)
   Genes: BALH_3189 or BALH_4209

Genes: BALH_0289, BALH_0284, BALH_4974, BALH_3516, BALH_3517, BALH_3519, BALH_1587, BALH_1017, BALH_1351, BALH_1539, BALH_2013, BALH_2797, BALH_0463, BALH_1986, BALH_2374, BALH_4328, BALH_4011, BALH_1397, BALH_4210, BALH_0548, BALH_1582, BALH_2796, BALH_3189, BALH_4209, BALH_0532, BALH_4204, BALH_0319, BALH_2052, BALH_1347, BALH_0317, BALH_3331, BALH_0436, BALH_2817, BALH_0301, BALH_0155, BALH_3670, BALH_0366